Pathway: C5-Branched dibasic acid metabolism - Cronobacter malonaticus CMCC45402
KEGG pathway csi00660
Organism: Cronobacter malonaticus CMCC45402 (Prokaryotes > Bacteria > Enterobacteria > Cronobacter)
Derived from the reference map by orthology, which does not show that the pathway is active here.
Class: Metabolism > Carbohydrate metabolism

Isoleucine biosynthesis, pyruvate => 2-oxobutanoate (module M00535, partly present)
1. Pyruvate => (R)-2-Methylmalate. Reaction R07399. No gene is listed for this step.
2. (R)-2-Methylmalate <=> 2-Methylmaleate. (R)-2-Methylmalate <=> 2-Methylmaleate + H2O (R03896, EC 4.2.1.35). Catalysed by 3-isopropylmalate/(R)-2-methylmalate dehydratase large subunit: P262_04813; 3-isopropylmalate/(R)-2-methylmalate dehydratase small subunit: P262_04814.
3. 2-Methylmaleate <=> D-erythro-3-Methylmalate. 2-Methylmaleate + H2O <=> D-erythro-3-Methylmalate (R03898, EC 4.2.1.35). Catalysed by 3-isopropylmalate/(R)-2-methylmalate dehydratase large subunit: P262_04813; 3-isopropylmalate/(R)-2-methylmalate dehydratase small subunit: P262_04814.
4. D-erythro-3-Methylmalate <=> 2-Oxobutanoate. 2-Oxobutanoate + CO2 + NADH + H+ <=> D-erythro-3-Methylmalate + NAD+ (R00994, EC 1.1.1.85). Catalysed by 3-isopropylmalate dehydrogenase: P262_04810.

Further reactions
* Pyruvate => (S)-2-Acetolactate. (S)-2-Acetolactate + CO2 <=> 2 Pyruvate (R00226, EC 2.2.1.6). Catalysed by acetolactate synthase I/II/III large subunit: P262_01635, P262_05522, P262_04804; acetolactate synthase I/III small subunit: P262_04803; acetolactate synthase II small subunit: P262_05520.
* (S)-2-Acetolactate => (R)-Acetoin. (S)-2-Acetolactate <=> (R)-Acetoin + CO2 (R02948, EC 4.1.1.5). Catalysed by acetolactate decarboxylase: P262_01633.
* Itaconate <=> Itaconyl-CoA. ATP + Itaconate + CoA <=> ADP + Orthophosphate + Itaconyl-CoA (R02404, EC 6.2.1.5). Catalysed by succinyl-CoA synthetase alpha subunit: P262_03936; succinyl-CoA synthetase beta subunit: P262_03938.
